One subsystem of filtered-Reactions.tbl (DriesClose/Validation-PaRMMoSaHN), a genome-scale metabolic model of an organism or community that the file does not name: 23 reactions and 4 genes.

- NAD + Glycerol <=> H+ + NADH + D-Glyceraldehyde in the cytosol. Glycerol:NAD+ oxidoreductase (EC 1.1.1.1), encoded by HFBJIN_01535 or HFBJIN_19080. KEGG R01036; MetaNetX MNXR95709.
- NADP + Glycerol <=> H+ + NADPH + D-Glyceraldehyde in the cytosol. Glycerol:NADP+ oxidoreductase (EC 1.1.1.2), encoded by HFBJIN_09995 or HFBJIN_12605 or HFBJIN_19080. KEGG R01041; MetaNetX MNXR95711.
- NADP + Xylitol <=> H+ + NADPH + Xylose in the cytosol. Xylitol:NADP+ oxidoreductase (EC 1.1.1.21, 1.1.1.139), encoded by HFBJIN_19080. KEGG R01431; MetaNetX MNXR105261.
- NAD + L-Lyxitol <=> H+ + NADH + L-Arabinose in the cytosol. L-Arabitol:NAD+ 1-oxidoreductase (EC 1.1.1.21, 1.1.1.139), encoded by HFBJIN_19080. KEGG R01758; MetaNetX MNXR107157.
- NADP + L-Lyxitol <=> H+ + NADPH + L-Arabinose in the cytosol. L-Arabitol:NADP+ 1-oxidoreductase (EC 1.1.1.21, 1.1.1.139), encoded by HFBJIN_19080. KEGG R01759; MetaNetX MNXR107158.
- NADP + Sorbitol <=> H+ + NADPH + D-Glucose in the cytosol. D-Glucitol:NADP+ 1-oxidoreductase (EC 1.1.1.21, 1.1.1.139), encoded by HFBJIN_19080.
- NADP + 1,2-Propanediol <=> H+ + NADPH + Lactaldehyde in the cytosol. Propane-1,2-diol:NAD+ 1-oxidoreductase (EC 1.1.1.21, 1.1.1.139), encoded by HFBJIN_19080. KEGG R02259, R02577; MetaNetX MNXR107414.
- NAD + Lactaldehyde <=> H+ + NADH + 2-Oxopropanal in the cytosol. Lactaldehyde:NAD+ 1-oxidoreductase (EC 1.1.1.21, 1.1.1.139), encoded by HFBJIN_19080. KEGG R02531, R10715; MetaNetX MNXR95715.
- NAD + D-Lactaldehyde <=> H+ + NADH + 2-Oxopropanal in the cytosol. (R)-Lactaldehyde:NAD+ oxidoreductase (EC 1.1.1.21, 1.1.1.139), encoded by HFBJIN_19080. KEGG R02527; MetaNetX MNXR101008.
- NAD + Alditol <=> H+ + NADH + Aldose in the cytosol. Alditol:NAD+ 1-oxidoreductase (EC 1.1.1.21, 1.1.1.139), encoded by HFBJIN_19080. KEGG R02819; MetaNetX MNXR107749.
- NADP + Alditol <=> H+ + NADPH + Aldose in the cytosol. Alditol:NADP+ 1-oxidoreductase (EC 1.1.1.21, 1.1.1.139), encoded by HFBJIN_19080. KEGG R02820; MetaNetX MNXR107750.
- H+ + NADH + Galactose <=> NAD + Dulcose in the cytosol. galactitol:NAD+ 1-oxidoreductase (EC 1.1.1.21, 1.1.1.139), encoded by HFBJIN_19080. KEGG R01093; MetaNetX MNXR106821.
- H+ + NADPH + Galactose <=> NADP + Dulcose in the cytosol. galactitol:NADP+ 1-oxidoreductase (EC 1.1.1.21, 1.1.1.139), encoded by HFBJIN_19080. KEGG R01095; MetaNetX MNXR100003.
- H+ + NADH + beta D-Galactose <=> NAD + Dulcose in the cytosol. galactitol:NAD+ 1-oxidoreductase (EC 1.1.1.21, 1.1.1.139), encoded by HFBJIN_19080.
- H+ + NADPH + beta D-Galactose <=> NADP + Dulcose in the cytosol. galactitol:NADP+ 1-oxidoreductase (EC 1.1.1.21, 1.1.1.139), encoded by HFBJIN_19080.
- NADP + Xylitol <=> H+ + NADPH + alpha-D-Xylose in the cytosol. xylitol:NADP+ oxidoreductase (EC 1.1.1.21, 1.1.1.139), encoded by HFBJIN_19080.
- NADP + Xylitol <=> H+ + NADPH + beta-D-Xylose in the cytosol. xylitol:NADP+ oxidoreductase (EC 1.1.1.21, 1.1.1.139), encoded by HFBJIN_19080.
- NAD + L-Lyxitol <=> H+ + NADH + beta-L-Arabinose in the cytosol. L-Arabitol:NAD+ 1-oxidoreductase (EC 1.1.1.21, 1.1.1.139), encoded by HFBJIN_19080.
- NADP + L-Lyxitol <=> H+ + NADPH + beta-L-Arabinose in the cytosol. L-Arabitol:NADP+ 1-oxidoreductase (EC 1.1.1.21, 1.1.1.139), encoded by HFBJIN_19080.
- NAD + L-Lyxitol <=> H+ + NADH + alpha-L-Arabinose in the cytosol. L-Arabitol:NAD+ 1-oxidoreductase (EC 1.1.1.21, 1.1.1.139), encoded by HFBJIN_19080.
- NADP + L-Lyxitol <=> H+ + NADPH + alpha-L-Arabinose in the cytosol. L-Arabitol:NADP+ 1-oxidoreductase (EC 1.1.1.21, 1.1.1.139), encoded by HFBJIN_19080.
- NADP + (2S)-propane-1,2-diol <=> H+ + NADPH + L-Lactaldehyde in the cytosol. Propane-1,2-diol:NAD+ 1-oxidoreductase (EC 1.1.1.21, 1.1.1.139), encoded by HFBJIN_19080.
- NADP + (R)-1,2-Propanediol <=> H+ + NADPH + D-Lactaldehyde in the cytosol. Propane-1,2-diol:NAD+ 1-oxidoreductase (EC 1.1.1.21, 1.1.1.139), encoded by HFBJIN_19080.

Genes: HFBJIN_01535, HFBJIN_19080, HFBJIN_09995, HFBJIN_12605

Subsystem: methylglyoxal degradation III